A KEGG organism pathway
Organism: Candidatus Campylobacter infans (Prokaryotes > Bacteria > Campylobacterota > Campylobacter) (part 4 of 5)
Genes are placed on KEGG's reference pathway by orthology. The organism may not use every step.

[Reaction sequence 52 (genes listed for only part of it)]
2. UDP-2-acetamido-2,6-dideoxy-beta-L-arabino-hexos-4-ulose <=> UDP-4-amino-4,6-dideoxy-N-acetyl-beta-L-altrosamine. UDP-4-amino-4,6-dideoxy-N-acetyl-beta-L-altrosamine + 2-Oxoglutarate <=> UDP-2-acetamido-2,6-dideoxy-beta-L-arabino-hexos-4-ulose + L-Glutamate (R09825, EC 2.6.1.92). Catalysed by UDP-4-amino-4,6-dideoxy-L-N-acetyl-beta-L-altrosamine transaminase: pseC (CINF_1743).
3. UDP-4-amino-4,6-dideoxy-N-acetyl-beta-L-altrosamine <=> UDP-2,4-bis(acetamido)-2,4,6-trideoxy-beta-L-altropyranose. UDP-4-amino-4,6-dideoxy-N-acetyl-beta-L-altrosamine + Acetyl-CoA <=> UDP-2,4-bis(acetamido)-2,4,6-trideoxy-beta-L-altropyranose + CoA (R09842, EC 2.3.1.202). Catalysed by UDP-4-amino-4,6-dideoxy-N-acetyl-beta-L-altrosamine N-acetyltransferase: pseH (CINF_0427).
4. UDP-2,4-bis(acetamido)-2,4,6-trideoxy-beta-L-altropyranose <=> 2,4-Bis(acetamido)-2,4,6-trideoxy-beta-L-altropyranose. Reaction R09834. No gene is listed for this step.
5. 2,4-Bis(acetamido)-2,4,6-trideoxy-beta-L-altropyranose <=> Pseudaminic acid. 2,4-Bis(acetamido)-2,4,6-trideoxy-beta-L-altropyranose + Phosphoenolpyruvate + H2O <=> Pseudaminic acid + Orthophosphate (R09841, EC 2.5.1.97). Catalysed by pseudaminic acid synthase: pseI (CINF_1035).
6. Pseudaminic acid <=> CMP-pseudaminic acid. Pseudaminic acid + CTP <=> CMP-pseudaminic acid + Diphosphate (R09843, EC 2.7.7.81). Catalysed by pseudaminic acid cytidylyltransferase: pseF (CINF_0741).

[Reaction sequence 53 (genes listed for only part of it)]
1. L-Valine <=> 3-Methyl-2-oxobutanoic acid. Reaction R01214 (ilvE), as in step 5 of reaction sequence 2.
2. 3-Methyl-2-oxobutanoic acid <=> 2-Dehydropantoate. 5,10-Methylenetetrahydrofolate + 3-Methyl-2-oxobutanoic acid + H2O <=> Tetrahydrofolate + 2-Dehydropantoate (R01226, EC 2.1.2.11). Catalysed by 3-methyl-2-oxobutanoate hydroxymethyltransferase: panB (CINF_0331).
3. 2-Dehydropantoate <=> (R)-Pantoate. Reaction R02472. No gene is listed for this step.
4. New starting compound: L-Aspartate <=> beta-Alanine. L-Aspartate <=> beta-Alanine + CO2 (R00489, EC 4.1.1.11). Catalysed by aspartate 1-decarboxylase: panD (CINF_1001).
5. (R)-Pantoate + beta-Alanine <=> Pantothenate. ATP + (R)-Pantoate + beta-Alanine <=> AMP + Diphosphate + Pantothenate (R02473, EC 6.3.2.1). Catalysed by pantoate--beta-alanine ligase: panC (CINF_1386).

[Reaction sequence 54 (genes listed for only part of it)]
1. D-Erythrose 4-phosphate <=> 4-Phospho-D-erythronate. Reaction R01825. No gene is listed for this step.
2. 4-Phospho-D-erythronate <=> 2-Oxo-3-hydroxy-4-phosphobutanoate. Reaction R04210. No gene is listed for this step.
3. 2-Oxo-3-hydroxy-4-phosphobutanoate <=> O-Phospho-4-hydroxy-L-threonine. O-Phospho-4-hydroxy-L-threonine + 2-Oxoglutarate <=> 2-Oxo-3-hydroxy-4-phosphobutanoate + L-Glutamate (R05085, EC 2.6.1.52). Catalysed by phosphoserine aminotransferase: serC.
4. O-Phospho-4-hydroxy-L-threonine <=> 2-Amino-3-oxo-4-phosphonooxybutyrate. O-Phospho-4-hydroxy-L-threonine + NAD+ <=> 2-Amino-3-oxo-4-phosphonooxybutyrate + NADH + H+ (R05681, EC 1.1.1.262). Catalysed by 4-hydroxythreonine-4-phosphate dehydrogenase: pdxA (CINF_1305).
5. 2-Amino-3-oxo-4-phosphonooxybutyrate <=> 3-Amino-2-oxopropyl phosphate. 2-Amino-3-oxo-4-phosphonooxybutyrate <=> 3-Amino-2-oxopropyl phosphate + CO2 (R07406, EC 1.1.1.262). Catalysed by 4-hydroxythreonine-4-phosphate dehydrogenase: pdxA.
6. 3-Amino-2-oxopropyl phosphate <=> Pyridoxine phosphate. 3-Amino-2-oxopropyl phosphate + 1-Deoxy-D-xylulose 5-phosphate <=> Pyridoxine phosphate + Orthophosphate + 2 H2O (R05838, EC 2.6.99.2). Catalysed by pyridoxine 5-phosphate synthase: pdxJ (CINF_0882).
7. Pyridoxine phosphate <=> Pyridoxal phosphate. Reaction R00278. No gene is listed for this step.

[Reaction sequence 55 (genes listed for only part of it)]
1. AMP <=> IMP. Reaction R00181. No gene is listed for this step.
2. IMP <=> Inosine. IMP + H2O <=> Inosine + Orthophosphate (R01126, EC 3.1.3.5). Catalysed by 5'/3'-nucleotidase: umpG (CINF_1325).
3. From the substrate of step 1: AMP <=> Adenosine. AMP + H2O <=> Adenosine + Orthophosphate (R00183, EC 3.1.3.5). Catalysed by 5'/3'-nucleotidase: umpG.
4. Adenosine <=> Inosine. Adenosine + H2O <=> Inosine + Ammonia (R01560, EC 3.5.4.4). Catalysed by purine-nucleoside/S-methyl-5'-thioadenosine phosphorylase / adenosine deaminase: CINF_1418.
5. Inosine <=> Hypoxanthine. Inosine + Orthophosphate <=> Hypoxanthine + alpha-D-Ribose 1-phosphate (R01863, EC 2.4.2.1). Catalysed by purine-nucleoside/S-methyl-5'-thioadenosine phosphorylase / adenosine deaminase: CINF_1418.
6. Hypoxanthine <=> Xanthine. Reaction R01768 or R01769. No gene is listed for this step.
7. Xanthine <=> Urate. Reaction R02103 or R02107. No gene is listed for this step.

[Reaction sequence 56]
1. Chorismate <=> Prephenate (R01715, EC 5.4.99.5). Catalysed by chorismate mutase / prephenate dehydratase: pheA (CINF_1483).
2. Prephenate <=> 3-(4-Hydroxyphenyl)pyruvate. Prephenate + NAD+ <=> 3-(4-Hydroxyphenyl)pyruvate + CO2 + NADH + H+ (R01728, EC 1.3.1.12). Catalysed by prephenate dehydrogenase: tyrA (CINF_0283).
3. 3-(4-Hydroxyphenyl)pyruvate <=> L-Tyrosine. L-Tyrosine + 2-Oxoglutarate <=> 3-(4-Hydroxyphenyl)pyruvate + L-Glutamate (R00734, EC 2.6.1.1, 2.6.1.9). Catalysed by aspartate aminotransferase: aspB (CINF_0806); histidinol-phosphate aminotransferase: hisC.

[Reaction sequence 57 (genes listed for only part of it)]
1. Tetrahydrofolate <=> 5,10-Methylenetetrahydrofolate. 5,10-Methylenetetrahydrofolate + Glycine + H2O <=> Tetrahydrofolate + L-Serine (R00945, EC 2.1.2.1). Catalysed by glycine hydroxymethyltransferase: glyA (CINF_0218).
2. 5,10-Methylenetetrahydrofolate <=> 5,10-Methenyltetrahydrofolate. 5,10-Methylenetetrahydrofolate + NADP+ <=> 5,10-Methenyltetrahydrofolate + NADPH (R01220, EC 1.5.1.5). Catalysed by methylenetetrahydrofolate dehydrogenase (NADP+) / methenyltetrahydrofolate cyclohydrolase: folD (CINF_0473).
3. 5,10-Methenyltetrahydrofolate <=> 10-Formyltetrahydrofolate. 5,10-Methenyltetrahydrofolate + H2O <=> 10-Formyltetrahydrofolate + H+ (R01655, EC 3.5.4.9). Catalysed by methylenetetrahydrofolate dehydrogenase (NADP+) / methenyltetrahydrofolate cyclohydrolase: folD.
4. 10-Formyltetrahydrofolate <=> Tetrahydrofolate. Reaction R00943. No gene is listed for this step.

[Reaction sequence 58 (genes listed for only part of it)]
1. Pyruvate <=> (R)-2-Methylmalate. Reaction R07399. No gene is listed for this step.
2. (R)-2-Methylmalate <=> 2-Methylmaleate. (R)-2-Methylmalate <=> 2-Methylmaleate + H2O (R03896, EC 4.2.1.35). Catalysed by 3-isopropylmalate/(R)-2-methylmalate dehydratase large subunit: leuC; 3-isopropylmalate/(R)-2-methylmalate dehydratase small subunit: leuD.
3. 2-Methylmaleate <=> D-erythro-3-Methylmalate. 2-Methylmaleate + H2O <=> D-erythro-3-Methylmalate (R03898, EC 4.2.1.35). Catalysed by 3-isopropylmalate/(R)-2-methylmalate dehydratase large subunit: leuC; 3-isopropylmalate/(R)-2-methylmalate dehydratase small subunit: leuD.
4. D-erythro-3-Methylmalate <=> 2-Oxobutanoate. 2-Oxobutanoate + CO2 + NADH + H+ <=> D-erythro-3-Methylmalate + NAD+ (R00994, EC 1.1.1.85). Catalysed by 3-isopropylmalate dehydrogenase: leuB.

[Reaction sequence 59 (genes listed for only part of it)]
1. 5-(2-Hydroxyethyl)-4-methylthiazole <=> 4-Methyl-5-(2-phosphooxyethyl)thiazole. Reaction R04448. No gene is listed for this step.
2. New starting compound: 4-Amino-5-hydroxymethyl-2-methylpyrimidine <=> 4-Amino-2-methyl-5-(phosphooxymethyl)pyrimidine. ATP + 4-Amino-5-hydroxymethyl-2-methylpyrimidine <=> ADP + 4-Amino-2-methyl-5-(phosphooxymethyl)pyrimidine (R03471, EC 2.7.1.49). Catalysed by hydroxymethylpyrimidine/phosphomethylpyrimidine kinase: thiD.
3. 4-Amino-2-methyl-5-(phosphooxymethyl)pyrimidine <=> 4-Amino-5-hydroxymethyl-2-methylpyrimidine diphosphate. Reaction R04509 (thiD), as in step 7 of reaction sequence 46.
4. 4-Amino-5-hydroxymethyl-2-methylpyrimidine diphosphate + 4-Methyl-5-(2-phosphooxyethyl)thiazole <=> Thiamin monophosphate. 4-Amino-5-hydroxymethyl-2-methylpyrimidine diphosphate + 4-Methyl-5-(2-phosphooxyethyl)thiazole <=> Diphosphate + Thiamin monophosphate (R03223, EC 2.5.1.3). Catalysed by thiamine-phosphate pyrophosphorylase: CINF_0739, thiE.

[Reaction sequence 60 (genes listed for only part of it)]
1. D-Fructose 6-phosphate <=> D-Mannose 6-phosphate. Reaction R00772. No gene is listed for this step.
2. D-Mannose 6-phosphate <=> D-Mannose 1-phosphate (R01818, EC 5.4.2.8). Catalysed by phosphomannomutase / phosphoglucomutase: CINF_0158.
3. D-Mannose 1-phosphate <=> GDP-mannose. GTP + D-Mannose 1-phosphate <=> Diphosphate + GDP-mannose (R00885, EC 2.7.7.13). Catalysed by mannose-1-phosphate guanylyltransferase: CINF_0192.
4. GDP-mannose <=> GDP-4-dehydro-6-deoxy-D-mannose. GDP-mannose <=> GDP-4-dehydro-6-deoxy-D-mannose + H2O (R00888, EC 4.2.1.47). Catalysed by GDPmannose 4,6-dehydratase: CINF_1437.
5. GDP-4-dehydro-6-deoxy-D-mannose <=> GDP-4-amino-4,6-dideoxy-alpha-D-mannose. Reaction R10460. No gene is listed for this step.

[Reaction sequence 61 (genes listed for only part of it)]
1. Dimethylallyl diphosphate + Isopentenyl diphosphate <=> Geranyl diphosphate. Dimethylallyl diphosphate + Isopentenyl diphosphate <=> Diphosphate + Geranyl diphosphate (R01658, EC 2.5.1.1). Catalysed by farnesyl diphosphate synthase: ispA (CINF_0119).
2. Geranyl diphosphate + Isopentenyl diphosphate <=> trans,trans-Farnesyl diphosphate. Geranyl diphosphate + Isopentenyl diphosphate <=> Diphosphate + trans,trans-Farnesyl diphosphate (R02003, EC 2.5.1.10). Catalysed by farnesyl diphosphate synthase: ispA.
3. trans,trans-Farnesyl diphosphate + Isopentenyl diphosphate <=> Geranylgeranyl diphosphate. Reaction R02061. No gene is listed for this step.

[Reaction sequence 62 (genes listed for only part of it)]
1. alpha-D-Glucose <=> alpha-D-Glucose 6-phosphate. Reaction R01786 or R02189. No gene is listed for this step.
2. alpha-D-Glucose 6-phosphate <=> D-Glucose 1-phosphate. D-Glucose 1-phosphate <=> alpha-D-Glucose 6-phosphate (R00959, EC 5.4.2.2). Catalysed by phosphomannomutase / phosphoglucomutase: CINF_0158.
3. D-Glucose 1-phosphate <=> UDP-glucose. UTP + D-Glucose 1-phosphate <=> Diphosphate + UDP-glucose (R00289, EC 2.7.7.9). Catalysed by UTP--glucose-1-phosphate uridylyltransferase: galU (CINF_0090).

[Reaction sequence 63 (genes listed for only part of it)]
1. GMP <=> Guanosine. GMP + H2O <=> Guanosine + Orthophosphate (R01227, EC 3.1.3.5). Catalysed by 5'/3'-nucleotidase: umpG.
2. Guanosine <=> Guanine. Guanosine + Orthophosphate <=> Guanine + alpha-D-Ribose 1-phosphate (R02147, EC 2.4.2.1). Catalysed by purine-nucleoside/S-methyl-5'-thioadenosine phosphorylase / adenosine deaminase: CINF_1418.
3. Guanine <=> Xanthine. Reaction R01676. No gene is listed for this step.
4. Xanthine <=> Urate. Reaction R02103 or R02107. No gene is listed for this step.

[Reaction sequence 64 (genes listed for only part of it)]
1. Sedoheptulose 7-phosphate <=> D-glycero-alpha-D-manno-Heptose 7-phosphate (R09769, EC 5.3.1.28). Catalysed by D-sedoheptulose 7-phosphate isomerase: gmhA.
2. D-glycero-alpha-D-manno-Heptose 7-phosphate <=> D-glycero-alpha-D-manno-Heptose 1,7-bisphosphate. Reaction R09770. No gene is listed for this step.
3. D-glycero-alpha-D-manno-Heptose 1,7-bisphosphate <=> D-glycero-alpha-D-manno-Heptose 1-phosphate. D-glycero-alpha-D-manno-Heptose 1,7-bisphosphate + H2O <=> D-glycero-alpha-D-manno-Heptose 1-phosphate + Orthophosphate (R09771, EC 3.1.3.83). Catalysed by D-glycero-D-manno-heptose 1,7-bisphosphate phosphatase: gmhB.
4. D-glycero-alpha-D-manno-Heptose 1-phosphate <=> GDP-D-glycero-alpha-D-manno-heptose. Reaction R09772. No gene is listed for this step.

[Reaction sequence 65 (genes listed for only part of it)]
1. UDP-N-acetyl-alpha-D-glucosamine <=> UDP-N-acetyl-2-amino-2-deoxy-D-glucuronate. UDP-N-acetyl-alpha-D-glucosamine + 2 NAD+ + H2O <=> UDP-N-acetyl-2-amino-2-deoxy-D-glucuronate + 2 NADH + 2 H+ (R00421, EC 1.1.1.136). Catalysed by UDP-N-acetyl-D-glucosamine/UDP-N-acetyl-D-galactosamine dehydrogenase: CINF_0132.
2. UDP-N-acetyl-2-amino-2-deoxy-D-glucuronate <=> UDP-N-acetyl-D-galactosaminuronic acid. Reaction R08706. No gene is listed for this step.
3. From the substrate of step 1: UDP-N-acetyl-alpha-D-glucosamine <=> UDP-N-acetyl-D-galactosamine. Reaction R00418. No gene is listed for this step.
4. UDP-N-acetyl-D-galactosamine <=> UDP-N-acetyl-D-galactosaminuronic acid. UDP-N-acetyl-D-galactosamine + 2 NAD+ + H2O <=> UDP-N-acetyl-D-galactosaminuronic acid + 2 NADH + 2 H+ (R06894, EC 1.1.1.-). Catalysed by UDP-N-acetyl-D-glucosamine/UDP-N-acetyl-D-galactosamine dehydrogenase: CINF_0132.

[Further reactions]
3-Oxopropanoate <=> 3-Hydroxypropanoate. 3-Hydroxypropanoate + NADP+ <=> 3-Oxopropanoate + NADPH + H+ (R09289, EC 1.1.1.-). Catalysed by 3-hydroxy acid dehydrogenase / malonic semialdehyde reductase: CINF_1192.
2-Hydroxymuconate <=> gamma-Oxalocrotonate (R03966, EC 5.3.2.6). Catalysed by 4-oxalocrotonate tautomerase: CINF_0908.
2-Hydroxy-5-methyl-cis,cis-muconate <=> 2-Oxo-5-methyl-cis-muconate (R05389, EC 5.3.2.6). Catalysed by 4-oxalocrotonate tautomerase: CINF_0908.
2-Oxoglutarate <=> L-Glutamate. L-Glutamate + NADP+ + H2O <=> 2-Oxoglutarate + Ammonia + NADPH + H+ (R00248, EC 1.4.1.4). Catalysed by glutamate dehydrogenase (NADP+): gdhA (CINF_1556).
D-Erythrose 4-phosphate + Glycerone phosphate <=> Sedoheptulose 1,7-bisphosphate. Sedoheptulose 1,7-bisphosphate <=> Glycerone phosphate + D-Erythrose 4-phosphate (R01829, EC 4.1.2.13). Catalysed by fructose-bisphosphate aldolase, class II: fbaA.
L-Methionine <=> S-Adenosyl-L-methionine. Orthophosphate + Diphosphate + S-Adenosyl-L-methionine <=> ATP + L-Methionine + H2O (R00177, EC 2.5.1.6). Catalysed by S-adenosylmethionine synthetase: metK (CINF_1164).
5'-Methylthioadenosine <=> 5-Methylthio-D-ribose. 5'-Methylthioadenosine + H2O <=> Adenine + 5-Methylthio-D-ribose (R01401, EC 3.2.2.9). Catalysed by adenosylhomocysteine/aminodeoxyfutalosine nucleosidase: pfs.
5'-Methylthioadenosine <=> S-Methyl-5-thio-D-ribose 1-phosphate. 5'-Methylthioadenosine + Orthophosphate <=> Adenine + S-Methyl-5-thio-D-ribose 1-phosphate (R01402, EC 2.4.2.28). Catalysed by purine-nucleoside/S-methyl-5'-thioadenosine phosphorylase / adenosine deaminase: CINF_1418.
trans-Anhydromevalonate 5-phosphate <=> Isopentenyl phosphate. trans-Anhydromevalonate 5-phosphate <=> Isopentenyl phosphate + CO2 (R12895, EC 4.1.1.126). Catalysed by flavin prenyltransferase: ubiX (CINF_0502).
2-Phosphoglycolate <=> Glycolate. 2-Phosphoglycolate + H2O <=> Glycolate + Orthophosphate (R01334, EC 3.1.3.18). Catalysed by phosphoglycolate phosphatase: CINF_1615.
Glycolate + Oxygen <=> Glyoxylate + Hydrogen peroxide (R00475, EC 1.1.3.15). Catalysed by glycolate dehydrogenase FAD-linked subunit: CINF_1037; glycolate dehydrogenase iron-sulfur subunit: CINF_0329.
D-Ribulose 1-phosphate <=> Glycerone phosphate. D-Ribulose 1-phosphate <=> Glycerone phosphate + Glycolaldehyde (R12696, EC 4.1.2.17). Catalysed by L-fuculose-phosphate aldolase: CINF_1029.
Demethylmenaquinol <=> Menaquinol. Demethylmenaquinol + S-Adenosyl-L-methionine <=> Menaquinol + S-Adenosyl-L-homocysteine (R09736, EC 2.1.1.163). Catalysed by demethylmenaquinone methyltransferase / 2-methoxy-6-polyprenyl-1,4-benzoquinol methylase: ubiE (CINF_1121).
4-Hydroxybenzoate + all-trans-Polyprenyl diphosphate <=> 4-Hydroxy-3-polyprenylbenzoate. all-trans-Polyprenyl diphosphate + 4-Hydroxybenzoate <=> 4-Hydroxy-3-polyprenylbenzoate + Diphosphate (R05000, EC 2.5.1.39). Catalysed by 4-hydroxybenzoate polyprenyltransferase: ubiA (CINF_1548).
4-Hydroxy-3-polyprenylbenzoate <=> 2-Polyprenylphenol. 2-Polyprenylphenol + CO2 <=> 4-Hydroxy-3-polyprenylbenzoate (R04985, EC 4.1.1.98). Catalysed by 4-hydroxy-3-polyprenylbenzoate decarboxylase: menA (CINF_0906); flavin prenyltransferase: ubiX.
2-Methoxy-6-all-trans-polyprenyl-1,4-benzoquinol <=> 5-Methoxy-2-methyl-3-(all-trans-polyprenyl)benzene-1,4-diol. S-Adenosyl-L-methionine + 2-Methoxy-6-all-trans-polyprenyl-1,4-benzoquinol <=> S-Adenosyl-L-homocysteine + 5-Methoxy-2-methyl-3-(all-trans-polyprenyl)benzene-1,4-diol (R09737, EC 2.1.1.201). Catalysed by demethylmenaquinone methyltransferase / 2-methoxy-6-polyprenyl-1,4-benzoquinol methylase: ubiE.
Coproporphyrin III <=> Fe-coproporphyrin III. Fe-coproporphyrin III + 2 H+ <=> Coproporphyrin III + Fe2+ (R11329, EC 4.99.1.9). Catalysed by protoporphyrin/coproporphyrin ferrochelatase: hemH.
Nicotinate D-ribonucleotide <=> Deamino-NAD+. ATP + Nicotinate D-ribonucleotide <=> Diphosphate + Deamino-NAD+ (R03005, EC 2.7.7.18). Catalysed by nicotinate-nucleotide adenylyltransferase: nadD_rsfS (CINF_1576).
Deamino-NAD+ <=> NAD+. ATP + Deamino-NAD+ + Ammonia <=> AMP + Diphosphate + NAD+ (R00189, EC 6.3.1.5). Catalysed by NAD+ synthase: nadE (CINF_0700).
L-Leucine <=> 4-Methyl-2-oxopentanoate. L-Leucine + 2-Oxoglutarate <=> 4-Methyl-2-oxopentanoate + L-Glutamate (R01090, EC 2.6.1.42). Catalysed by branched-chain amino acid aminotransferase: ilvE.
Oxaloacetate <=> L-Aspartate. L-Aspartate + 2-Oxoglutarate <=> Oxaloacetate + L-Glutamate (R00355, EC 2.6.1.1). Catalysed by aspartate aminotransferase: aspB.
Anthraniloyl-CoA <=> 2-Methylquinolin-4-ol. Anthraniloyl-CoA + 2 Malonyl-CoA <=> 2-Methylquinolin-4-ol + 3 CO2 + 3 CoA (R12049, EC 2.3.1.-). Catalysed by acyl carrier protein: acpP1 (CINF_0047).
Indoleglycerol phosphate <=> Indole. Indoleglycerol phosphate <=> Indole + D-Glyceraldehyde 3-phosphate (R02340, EC 4.2.1.20). Catalysed by tryptophan synthase alpha chain: trpA; tryptophan synthase beta chain: trpB.
Phosphoenolpyruvate <=> 3-Phosphonopyruvate (R00661, EC 5.4.2.9). Catalysed by phosphoenolpyruvate phosphomutase / 2-hydroxyethylphosphonate cytidylyltransferase: CINF_1344.
3-Phosphonopyruvate <=> Phosphonoacetaldehyde. 3-Phosphonopyruvate <=> Phosphonoacetaldehyde + CO2 (R04053, EC 4.1.1.82). Catalysed by phosphonopyruvate decarboxylase: CINF_1347.
2-Hydroxyethylphosphonate <=> Cytidine 5'-{[hydroxy(2-hydroxyethyl)phosphonoyl]phosphate}. 2-Hydroxyethylphosphonate + CTP <=> Cytidine 5'-{[hydroxy(2-hydroxyethyl)phosphonoyl]phosphate} + Diphosphate (R12498, EC 2.7.7.104). Catalysed by phosphoenolpyruvate phosphomutase / 2-hydroxyethylphosphonate cytidylyltransferase: CINF_1344.
L-Threonine <=> 2-Oxobutanoate. L-Threonine <=> 2-Oxobutanoate + Ammonia (R00996, EC 4.3.1.19). Catalysed by threonine dehydratase: ilvA (CINF_1024).
S-Adenosyl-L-homocysteine <=> S-Ribosyl-L-homocysteine. S-Adenosyl-L-homocysteine + H2O <=> S-Ribosyl-L-homocysteine + Adenine (R00194, EC 3.2.2.9). Catalysed by adenosylhomocysteine/aminodeoxyfutalosine nucleosidase: pfs.
S-Ribosyl-L-homocysteine <=> L-Homocysteine. S-Ribosyl-L-homocysteine <=> (S)-4,5-Dihydroxypentane-2,3-dione + L-Homocysteine (R01291, EC 4.4.1.21). Catalysed by S-ribosylhomocysteine lyase: luxS (CINF_0190).
7,8-Dihydroneopterin 3'-triphosphate <=> 6-Pyruvoyltetrahydropterin. 7,8-Dihydroneopterin 3'-triphosphate <=> 6-Pyruvoyltetrahydropterin + Triphosphate (R04286, EC 4.2.3.12). Catalysed by 6-pyruvoyltetrahydropterin/6-carboxytetrahydropterin synthase: queD.
6-Amino-6-deoxyfutalosine <=> Futalosine. 6-Amino-6-deoxyfutalosine + H2O <=> Futalosine + Ammonia (R10695, EC 3.5.4.40). Catalysed by aminodeoxyfutalosine deaminase: CINF_1726.
Ammonia <=> L-Glutamine. ATP + L-Glutamate + Ammonia <=> ADP + Orthophosphate + L-Glutamine (R00253, EC 6.3.1.2). Catalysed by glutamine synthetase: glnA (CINF_0532).
(2R)-3-Sulfolactate <=> 3-Sulfopyruvate. (2R)-3-Sulfolactate + NAD+ <=> 3-Sulfopyruvate + NADH + H+ (R07136, EC 1.1.1.37). Catalysed by malate dehydrogenase: mdh.
L-Arginine <=> L-Ornithine + Urea. L-Arginine + H2O <=> L-Ornithine + Urea (R00551, EC 3.5.3.1). Catalysed by arginase: CINF_1684.
L-Serine <=> Pyruvate. L-Serine <=> Pyruvate + Ammonia (R00220, EC 4.3.1.19). Catalysed by threonine dehydratase: ilvA.
8-Amino-7-(carboxyamino)nonanoate <=> Dethiobiotin. 8-Amino-7-(carboxyamino)nonanoate + ATP <=> Dethiobiotin + ADP + Orthophosphate (R12934, EC 6.3.3.3). Catalysed by dethiobiotin synthetase: bioD.
L-Arginine <=> Agmatine. L-Arginine <=> Agmatine + CO2 (R00566, EC 4.1.1.19). Catalysed by arginine decarboxylase: speA (CINF_0535).
(S)-Malate <=> Pyruvate + CO2. (S)-Malate + NADP+ <=> Pyruvate + CO2 + NADPH + H+ (R00216, EC 1.1.1.40). Catalysed by malate dehydrogenase (oxaloacetate-decarboxylating)(NADP+): mez (CINF_0831).
Sulfate <=> Adenylyl sulfate. ATP + Sulfate <=> Diphosphate + Adenylyl sulfate (R00529, EC 2.7.7.4). Catalysed by sulfate adenylyltransferase: sat (CINF_1084).
UDP-alpha-D-galactose <=> UDP-glucose. UDP-glucose <=> UDP-alpha-D-galactose (R00291, EC 5.1.3.2). Catalysed by UDP-glucose 4-epimerase: gne (CINF_0316).
1-Acyl-sn-glycerol 3-phosphate <=> Phosphatidate. Phosphatidate + CoA <=> 1-Acyl-sn-glycerol 3-phosphate + Acyl-CoA (R02241, EC 2.3.1.51). Catalysed by 1-acyl-sn-glycerol-3-phosphate acyltransferase: plsC (CINF_1143).
dTDP-4-oxo-6-deoxy-D-glucose <=> dTDP-4-dehydro-beta-L-rhamnose (R06514, EC 5.1.3.13). Catalysed by dTDP-4-dehydrorhamnose 3,5-epimerase: CINF_0709.
(S)-1-Pyrroline-5-carboxylate <=> L-Proline. L-Proline + NAD+ <=> (S)-1-Pyrroline-5-carboxylate + NADH + H+ (R01248, EC 1.5.1.2). Catalysed by pyrroline-5-carboxylate reductase: proC.
Prephenate <=> Phenylpyruvate. Prephenate <=> Phenylpyruvate + H2O + CO2 (R01373, EC 4.2.1.51). Catalysed by chorismate mutase / prephenate dehydratase: pheA.
Phenylpyruvate <=> L-Phenylalanine. L-Phenylalanine + 2-Oxoglutarate <=> Phenylpyruvate + L-Glutamate (R00694, EC 2.6.1.1, 2.6.1.9). Catalysed by aspartate aminotransferase: aspB; histidinol-phosphate aminotransferase: hisC.
L-Arogenate <=> L-Phenylalanine. L-Arogenate <=> L-Phenylalanine + H2O + CO2 (R00691, EC 4.2.1.51). Catalysed by chorismate mutase / prephenate dehydratase: pheA.
D-Glucose 1-phosphate <=> D-Glucose 6-phosphate (R08639, EC 5.4.2.2). Catalysed by phosphomannomutase / phosphoglucomutase: CINF_0158.
Ubiquinone + NADH + H+ => Ubiquinol + NAD+. Ubiquinone + NADH + H+ + 4 H+ <=> Ubiquinol + NAD+ + 4 H+ (R11945, EC 7.1.1.2). Catalysed by NADH-quinone oxidoreductase subunit F: CINF_1093.
D-Ribose 5-phosphate <=> 5-Phospho-alpha-D-ribose 1-diphosphate. ATP + D-Ribose 5-phosphate <=> AMP + 5-Phospho-alpha-D-ribose 1-diphosphate (R01049, EC 2.7.6.1). Catalysed by ribose-phosphate pyrophosphokinase: prs (CINF_0165).
Malonyl-[acyl-carrier protein] + Hexadecanoyl-[acp] <=> 3-Oxostearoyl-[acp]. Hexadecanoyl-[acp] + Malonyl-[acyl-carrier protein] <=> 3-Oxostearoyl-[acp] + Acyl-carrier protein + CO2 (R07762, EC 2.3.1.179). Catalysed by 3-oxoacyl-[acyl-carrier-protein] synthase II: fabF.
3-Oxostearoyl-[acp] <=> (3R)-3-Hydroxyoctadecanoyl-[acyl-carrier protein]. 3-Oxostearoyl-[acp] + NADPH + H+ <=> (3R)-3-Hydroxyoctadecanoyl-[acyl-carrier protein] + NADP+ (R07763, EC 1.1.1.100). Catalysed by 3-oxoacyl-[acyl-carrier protein] reductase: fabG.
(3R)-3-Hydroxyoctadecanoyl-[acyl-carrier protein] <=> (2E)-Octadecenoyl-[acp]. (3R)-3-Hydroxyoctadecanoyl-[acyl-carrier protein] <=> (2E)-Octadecenoyl-[acp] + H2O (R07764, EC 2.3.1.-, 4.2.1.-). Catalysed by 3-hydroxyacyl-[acyl-carrier-protein] dehydratase: fabZ.
(2E)-Octadecenoyl-[acp] <=> Octadecanoyl-[acyl-carrier protein]. (2E)-Octadecenoyl-[acp] + NADH + H+ <=> Octadecanoyl-[acyl-carrier protein] + NAD+ (R07765, EC 1.3.1.9). Catalysed by enoyl-[acyl-carrier protein] reductase I: fabI.
CoA <=> Acyl-carrier protein. CoA + Apo-[acyl-carrier protein] <=> Adenosine 3',5'-bisphosphate + Acyl-carrier protein (R01625, EC 2.7.8.7). Catalysed by holo-[acyl-carrier protein] synthase: acpS (CINF_1162).
Propanoyl-CoA <=> Propanoyl phosphate. Propanoyl-CoA + Orthophosphate <=> Propanoyl phosphate + CoA (R00921, EC 2.3.1.8). Catalysed by phosphate acetyltransferase: pta.
Fumarate <=> L-Aspartate. L-Aspartate <=> Fumarate + Ammonia (R00490, EC 4.3.1.1). Catalysed by aspartate ammonia-lyase: aspA (CINF_0732).
L-Glutamate <=> L-Glutamine. L-Glutamine + H2O <=> L-Glutamate + Ammonia (R00256, EC 3.5.1.2, 6.3.5.5). Catalysed by carbamoyl-phosphate synthase large subunit: carB; carbamoyl-phosphate synthase small subunit: carA; phosphoribosylformylglycinamidine synthase subunit PurQ / glutaminase: purQ.
L-Glutamate <=> D-Glutamate (R00260, EC 5.1.1.3). Catalysed by glutamate racemase: murI (CINF_0489).
(4R)-4-Hydroxy-2-oxoglutarate <=> L-erythro-4-Hydroxyglutamate. L-erythro-4-Hydroxyglutamate + 2-Oxoglutarate <=> (4R)-4-Hydroxy-2-oxoglutarate + L-Glutamate (R05052, EC 2.6.1.1). Catalysed by aspartate aminotransferase: aspB.
Glyoxylate <=> Glycolate. Glycolate + Acceptor <=> Glyoxylate + Reduced acceptor (R00476, EC 1.1.99.14). Catalysed by glycolate dehydrogenase FAD-linked subunit: CINF_1037; glycolate dehydrogenase iron-sulfur subunit: CINF_0329.
alpha-Aminopropiononitrile <=> Alanine. alpha-Aminopropiononitrile + 2 H2O <=> Alanine + Ammonia (R03542, EC 3.5.5.1). Catalysed by nitrilase: CINF_1137.
gamma-Amino-gamma-cyanobutanoate <=> Glutamate. gamma-Amino-gamma-cyanobutanoate + 2 H2O <=> Glutamate + Ammonia (R01887, EC 3.5.5.1). Catalysed by nitrilase: CINF_1137.
L-Aspartate <=> D-Aspartate (R00491, EC 5.1.1.13). Catalysed by aspartate racemase: CINF_0459.
L-Cysteate <=> 3-Sulfopyruvate. L-Cysteate + 2-Oxoglutarate <=> 3-Sulfopyruvate + L-Glutamate (R02433, EC 2.6.1.1). Catalysed by aspartate aminotransferase: aspB.
D-Alanine <=> D-Alanyl-D-alanine. ATP + 2 D-Alanine <=> ADP + Orthophosphate + D-Alanyl-D-alanine (R01150, EC 6.3.2.4). Catalysed by D-alanine-D-alanine ligase: ddlA (CINF_1369).
3-Sulfinylpyruvate <=> 3-Sulfino-L-alanine. 3-Sulfino-L-alanine + 2-Oxoglutarate <=> 3-Sulfinylpyruvate + L-Glutamate (R02619, EC 2.6.1.1). Catalysed by aspartate aminotransferase: aspB.
L-Cysteine + [Enzyme]-cysteine <=> [Enzyme]-S-sulfanylcysteine. [Enzyme]-cysteine + L-Cysteine <=> [Enzyme]-S-sulfanylcysteine + L-Alanine (R07460, EC 2.8.1.7). Catalysed by cysteine desulfurase: iscS (CINF_1454).
Mercaptopyruvate <=> L-Cysteine. L-Cysteine + 2-Oxoglutarate <=> Mercaptopyruvate + Glutamate (R00896, EC 2.6.1.1). Catalysed by aspartate aminotransferase: aspB.
D-Glutamate <=> D-Glutamine. D-Glutamine + H2O <=> D-Glutamate + Ammonia (R01579, EC 3.5.1.2). Catalysed by phosphoribosylformylglycinamidine synthase subunit PurQ / glutaminase: purQ.
GTP <=> Guanosine 3'-diphosphate 5'-triphosphate. ATP + GTP <=> AMP + Guanosine 3'-diphosphate 5'-triphosphate (R00429, EC 2.7.6.5). Catalysed by GTP diphosphokinase / guanosine-3',5'-bis(diphosphate) 3'-diphosphatase: spoT (CINF_0749).
Guanosine 3'-diphosphate 5'-triphosphate <=> Guanosine 3',5'-bis(diphosphate). Guanosine 3'-diphosphate 5'-triphosphate + H2O <=> Guanosine 3',5'-bis(diphosphate) + Orthophosphate (R03409, EC 3.6.1.11, 3.6.1.40). Catalysed by exopolyphosphatase / guanosine-5'-triphosphate,3'-diphosphate pyrophosphatase: gppA (CINF_1392).
Guanosine 3',5'-bis(diphosphate) <=> GDP. Guanosine 3',5'-bis(diphosphate) + H2O <=> GDP + Diphosphate (R00336, EC 3.1.7.2). Catalysed by GTP diphosphokinase / guanosine-3',5'-bis(diphosphate) 3'-diphosphatase: spoT.
3',5'-Cyclic GMP <=> GMP. 3',5'-Cyclic GMP + H2O <=> GMP (R01234, EC 3.1.4.17). Catalysed by 3',5'-cyclic-nucleotide phosphodiesterase: CINF_1427.
Guanine <=> GMP. GMP + Diphosphate <=> Guanine + 5-Phospho-alpha-D-ribose 1-diphosphate (R01229, EC 2.4.2.22). Catalysed by xanthine phosphoribosyltransferase: CINF_0494.
Xanthine <=> Xanthosine 5'-phosphate. Xanthosine 5'-phosphate + Diphosphate <=> Xanthine + 5-Phospho-alpha-D-ribose 1-diphosphate (R02142, EC 2.4.2.22). Catalysed by xanthine phosphoribosyltransferase: CINF_0494.

The pathway described above: Metabolic pathways - Candidatus Campylobacter infans
KEGG pathway cinf01100
